Limonene and pinene degradation in Phascolarctobacterium succinatutens
Subsystem of 626940.1115 (emmamglass/ProbioticsAndWomensHealth), a genome-scale metabolic model of Phascolarctobacterium succinatutens. It holds 3 reactions and 4 genes.
The model file names no subsystems; reactions are grouped by the subsystem or pathway that their identifiers have in BiGG, VMH, KEGG or MetaCyc, so a group may be only a fragment of its pathway.
Identifiers like kphy:AOZ06_24390 are KEGG genes, often of other species, which seem to stand in for this genome's matching genes.

- (4S,7R)-4-Isopropenyl-7-methyl-2-oxo-oxepanone + H2O -> (3S)-6-Hydroxy-3-isopropenyl-heptanoate + H+ in the cytosol. 4-isopropenyl-7-methyloxepan-2-one lactonohydrolase (EC 3.1.1.83), encoded by kphy:AOZ06_24390 or lmoi:VV02_16325.
- Perillyl alcohol + NAD <-> Perillaldehyde + NADH + H+ in the cytosol. Perillyl-alcohol:NAD+ oxidoreductase (EC 1.1.1.144), encoded by ag:AAC25032.
- H2O + NAD + Perillaldehyde <-> Perillic acid + NADH + 2 H+ in the cytosol. Aldehyde:NAD+ oxidoreductase (EC 1.2.1.3), encoded by cbol:CGC65_02880.